Tetracycline biosynthesis in Escherichia coli APEC O78
Subsystem of Path2Models BMID000000142814, a genome-scale metabolic model of Escherichia coli APEC O78. It holds 1 reaction and 4 genes.
The model assigns no subsystems; reactions are grouped by the KEGG pathway of their KEGG reaction, so a group may be only a fragment of its pathway. Arrows are two-way because the pipeline did not curate directions.

reaction | equation | compartment | EC | gene rule | PMID
Acetyl-CoA:carbon-dioxide ligase (ADP-forming) | H(+) + malonyl-CoA(5-) + ADP + phosphate ⇌ acetyl-CoA(4-) + ATP + bicarbonate | intracellular | 6.4.1.2 | APECO78_04355 or APECO78_15400 or APECO78_20095 or APECO78_20100 | -

Genes: APECO78_04355, APECO78_15400, APECO78_20095, APECO78_20100